Salmonella_typhimurium_LT2_SEED_model (yw595/SEED): Glutamine, Glutamate, Aspartate and Asparagine Biosynthesis
Organism: Salmonella enterica subsp. enterica serovar Typhimurium str. LT2
10 reactions and 15 genes.

reaction | equation | compartment | EC | gene rule | PMID
L-Glutamine amidohydrolase | H2O + L-Glutamine => NH3 + L-Glutamate | cytosol | 3.5.1.38 | peg.1475 | -
L-Glutamate:ammonia ligase (ADP-forming) | ATP + NH3 + L-Glutamate => ADP + Phosphate + L-Glutamine + H+ | cytosol | 6.3.1.2 | peg.3860 | -
L-aspartate:L-glutamine amido-ligase (AMP-forming) | H2O + ATP + L-Aspartate + L-Glutamine => PPi + AMP + L-Glutamate + L-Asparagine | cytosol | 6.3.5.4 | peg.653 | -
L-Glutamate racemase | L-Glutamate <=> D-Glutamate | cytosol | 5.1.1.3 | peg.3983 | -
L-Glutamate:NAD+ oxidoreductase (deaminating) | H2O + NAD + L-Glutamate <=> NADH + NH3 + 2-Oxoglutarate + H+ | cytosol | 1.4.1.2 | peg.1736 | -
L-Aspartate:2-oxoglutarate aminotransferase | 2-Oxoglutarate + L-Aspartate <=> L-Glutamate + Oxaloacetate | cytosol | 2.6.1.1 | (peg.1506) or (peg.963) | -
L-Glutamate:NADP+ oxidoreductase (transaminating) | NADP + 2 L-Glutamate <=> NADPH + 2-Oxoglutarate + L-Glutamine + H+ | cytosol | 1.4.1.13 | (peg.2395) or (peg.3216 and peg.3217) | -
L-Asparagine amidohydrolase | H2O + L-Asparagine => NH3 + L-Aspartate | cytosol | 3.5.1.38 | (peg.1252) or (peg.2998) or (peg.3475) | -
L-Aspartate ammonia-lyase | L-Aspartate <=> NH3 + Fumarate | cytosol | 4.3.1.1 | peg.4163 | -
L-Aspartate:ammonia ligase (AMP-forming) | ATP + NH3 + L-Aspartate => PPi + AMP + L-Asparagine | cytosol | 6.3.1.1, 6.3.5.4 | peg.3750 | -

Genes: peg.1475, peg.3860, peg.3983, peg.1736, peg.4163, peg.1506, peg.963, peg.653, peg.1252, peg.2998, peg.3475, peg.2395, peg.3216, peg.3217, peg.3750